947 (emmaatlls/git_repository): Cell Envelope Biosynthesis
Organism: an organism or community that the file does not name
7 reactions.
The model file names no subsystems; reactions are grouped by the subsystem or pathway that their identifiers have in BiGG, VMH, KEGG or MetaCyc, so a group may be only a fragment of its pathway.

reaction | equation | compartment | EC | gene rule | PMID
Acyl-[acyl-carrier-protein] synthetase  (n-C16:0) | Acyl carrier protein + ATP + Hexadecanoate (n-C16:0) => AMP + Palmitoyl-ACP (n-C16:0ACP) + Diphosphate | cytosol | 6.2.1.20 | - | -
D-alanine-D-alanine ligase (reversible) | 2 D-Alanine + ATP <=> ADP + D-Alanyl-D-alanine + H+ + Phosphate | cytosol | 6.3.2.4 | - | -
UDP-N-acetylmuramoyl-L-alanyl-D-glutamyl-meso-2,6-diaminopimeloyl-D-alanyl-D-alanine synthetase | D-Alanyl-D-alanine + ATP + UDP-N-acetylmuramoyl-L-alanyl-D-gamma-glutamyl-meso-2,6-diaminopimelate => ADP + H+ + Phosphate + UDP-N-acetylmuramoyl-L-alanyl-D-glutamyl-meso-2,6-diaminopimeloyl-D-alanyl-D-alanine | cytosol | 6.3.2.10 | - | -
Phospho-N-acetylmuramoyl-pentapeptide-transferase (meso-2,6-diaminopimelate) | Undecaprenyl phosphate + UDP-N-acetylmuramoyl-L-alanyl-D-glutamyl-meso-2,6-diaminopimeloyl-D-alanyl-D-alanine => Undecaprenyl-diphospho-N-acetylmuramoyl-L-alanyl-D-glutamyl-meso-2,6-diaminopimeloyl-D-alanyl-D-alanine + UMP | cytosol | 2.7.8.13 | - | -
UDP-N-acetylglucosamine-N-acetylmuramyl-(pentapeptide)pyrophosphoryl-undecaprenol N-acetylglucosamine transferase | UDP-N-acetyl-D-glucosamine + Undecaprenyl-diphospho-N-acetylmuramoyl-L-alanyl-D-glutamyl-meso-2,6-diaminopimeloyl-D-alanyl-D-alanine => H+ + Undecaprenyl-diphospho-N-acetylmuramoyl-(N-acetylglucosamine)-L-ala-D-glu-meso-2,6-diaminopimeloyl-D-ala-D-ala + UDP | cytosol | 2.4.1.227 | - | -
UDP-N-acetylglucosamine diphosphorylase | N-Acetyl-D-glucosamine 1-phosphate + H+ + UTP => Diphosphate + UDP-N-acetyl-D-glucosamine | cytosol | 2.7.7.23 | - | -
Undecaprenyl-diphosphatase | H2O + Undecaprenyl diphosphate => H+ + Phosphate + Undecaprenyl phosphate | cytosol | - | - | -